Cardiolipin Biosynthesis CL(10:0/i-18:0/i-18:0/22:0) (SMP0605605)

Organism: Rattus norvegicus
Category: Metabolite Pathway / Metabolic
Propagated by homology from SMP0182145

Description:
Cardiolipin (CL) is an important component of the inner mitochondrial membrane where it constitutes about 20% of the total lipid composition. It is essential for the optimal function of numerous enzymes that are involved in mitochondrial energy metabolism (Wikipedia). Cardiolipin biosynthesis occurs mainly in the mitochondria, but there also exists an alternative synthesis route for CDP-diacylglycerol that takes place in the endoplasmic reticulum. This second route may supplement this pathway. All membrane-localized enzymes are coloured dark green in the image. First, dihydroxyacetone phosphate (or glycerone phosphate) from glycolysis is used by the cytosolic enzyme glycerol-3-phosphate dehydrogenase [NAD(+)] to synthesize sn-glycerol 3-phosphate. Second, the mitochondrial outer membrane enzyme glycerol-3-phosphate acyltransferase esterifies an acyl-group to the sn-1 position of sn-glycerol 3-phosphate to form 1-acyl-sn-glycerol 3-phosphate (lysophosphatidic acid or LPA). Third, the enzyme 1-acyl-sn-glycerol-3-phosphate acyltransferase converts LPA into phosphatidic acid (PA or 1,2-diacyl-sn-glycerol 3-phosphate) by esterifying an acyl-group to the sn-2 position of the glycerol backbone. PA is then transferred to the inner mitochondrial membrane to continue cardiolipin synthesis. Fourth, magnesium-dependent phosphatidate cytidylyltransferase catalyzes the conversion of PA into CDP-diacylglycerol. Fifth, CDP-diacylglycerol--glycerol-3-phosphate 3-phosphatidyltransferase synthesizes phosphatidylglycerophosphate (PGP). Sixth, phosphatidylglycerophosphatase and protein-tyrosine phosphatase dephosphorylates PGP to form phosphatidylglycerol (PG). Last, cardiolipin synthase catalyzes the synthesis of cardiolipin by transferring a phosphatidyl group from a second CDP-diacylglycerol to PG. It requires a divalent metal cation cofactor.

References:
PMID 15057822, PMID 22673903, PMID 15489334, PMID 15632090